A KEGG organism pathway
Organism: Pseudomonas chlororaphis subsp. piscium (Prokaryotes > Bacteria > other Gammaproteobacteria > Pseudomonas)
Derived from the reference map by orthology, which does not show that the pathway is active here.
Only part of this genome's gene assignments is listed here.

## Reactions
* (25R)-3-Oxocholest-4-en-26-oyl-CoA <=> (25S)-3-Oxocholest-4-en-26-oyl-CoA (R13462, EC 5.1.99.4). Catalysed by alpha-methylacyl-CoA racemase: C4K32_4644.

This pathway is Steroid degradation - Pseudomonas chlororaphis subsp. piscium.
KEGG pathway pchp00984
Class: Metabolism > Xenobiotics biodegradation and metabolism
